Purine catabolism in Pseudomonas oleovorans MOIL14HWK12
Subsystem of AGORA 1.03 Pseudomonas oleovorans MOIL14HWK12, a genome-scale metabolic model of Pseudomonas oleovorans MOIL14HWK12. It holds 14 reactions and 15 genes.

reaction | equation | compartment | EC | gene rule | PMID
5AIZCDC: 5aizc decarboxylase | 5-amino-1-(5-phospho-D-ribosyl)imidazole-4-carboxylate + proton → 5-amino-1-(5-phospho-D-ribosyl)imidazole + carbon dioxide | cytosol | - | (g.206609.CDS.2262 and g.206609.CDS.2184) or g.206609.CDS.2184 or g.206609.CDS.2262 | -
ADA: Adenosine Deaminase | Adenosine + Water + proton → Inosine + Ammonium | cytosol | 3.5.4.4 | g.206609.CDS.3449 | -
PUNP5: Purine-Nucleoside Phosphorylase (Inosine) | Inosine + hydrogenphosphate ⇌ Hypoxanthine + alpha-D-Ribose 1-phosphate | cytosol | 2.4.2.1, 2.4.2.15 | g.206609.CDS.2984 | -
PUNP6: Purine-Nucleoside Phosphorylase (Deoxyinosine) | Deoxyinosine + hydrogenphosphate ⇌ 2-Deoxy-D-ribose 1-phosphate + Hypoxanthine | cytosol | 2.4.2.1, 2.4.2.4 | g.206609.CDS.2984 | -
PUNP2: Purine-Nucleoside Phosphorylase (Deoxyadenosine) | 2-deoxyadenosine + hydrogenphosphate ⇌ 2-Deoxy-D-ribose 1-phosphate + Adenine | cytosol | 2.4.2.1 | g.206609.CDS.2984 | -
PUNP4: Purine-Nucleoside Phosphorylase (Deoxyguanosine) | Deoxyguanosine + hydrogenphosphate ⇌ 2-Deoxy-D-ribose 1-phosphate + Guanine | cytosol | 2.4.2.1, 2.4.2.4 | g.206609.CDS.2984 | -
GUAD: Guanine Deaminase | Guanine + Water + proton → Ammonium + Xanthine | cytosol | 3.5.4.3 | g.206609.CDS.938 or g.206609.CDS.3449 | -
XPPT: xanthine phosphoribosyltransferase | 5-Phospho-alpha-D-ribose 1-diphosphate + Xanthine → Diphosphate + Xanthosine 5-phosphate | cytosol | 2.4.2.22, 2.4.2.8 | g.206609.CDS.2759 or g.206609.CDS.1046 | -
r0502: Xanthine:NAD+ Oxidoreductase | Water + Nicotinamide adenine dinucleotide + Xanthine → proton + Nicotinamide adenine dinucleotide - reduced + Urate | cytosol | - | (g.206609.CDS.2648 or g.206609.CDS.2334) or (g.206609.CDS.672 and g.206609.CDS.314 and g.206609.CDS.314) | -
PUNP3: Purine-Nucleoside Phosphorylase (Guanosine) | Guanosine + hydrogenphosphate ⇌ Guanine + alpha-D-Ribose 1-phosphate | cytosol | 2.4.2.1, 2.4.2.15 | g.206609.CDS.2984 | -
ADNUC: adenosine hydrolase | Adenosine + Water → Adenine + D-ribose | cytosol | 3.2.2.1, 3.2.2.7, 3.2.2.8 | g.206609.CDS.2861 or g.206609.CDS.2977 | -
ALLTAH: Allantoate amidinohydrolase | allantoate + Water ⇌ (-)-Ureidoglycolate + Urea | cytosol | - | g.206609.CDS.677 | -
URDGLYAH: Ureidoglycine aminohydrolase | Water + Ureidoglycine ⇌ Ammonium + (-)-Ureidoglycolate | cytosol | - | g.206609.CDS.3217 | -
NTD11: 5-Nucleotidase (IMP) | Water + IMP → Inosine + hydrogenphosphate | cytosol | 3.1.3.5, 3.1.3.99 | - | -